Reactions with no subsystem in an organism or community that the file does not name (part 4 of 10)
Subsystem of Model Exported from COBRA Toolbox (pwendering/COMMIT), a genome-scale metabolic model of an organism or community that the file does not name. It holds 2029 reactions and 1324 genes.

592. MNXR97178_c
   D-Ribulose 5-phosphate => H+ + 3,4-dihydroxy-2-butanone 4-phosphate + Formate  (cytosol)
   Genes: Soil531|Soil531.peg.2614 or Soil531|Soil531.peg.859

593. MNXR97501_c
   3,4-dihydroxy-2-butanone 4-phosphate + 4-(1-D-Ribitylamino)-5-aminouracil => H+ + 6,7-Dimethyl-8-(1-D-ribityl)lumazine + 2 H2O + Phosphate  (cytosol)
   Genes: Soil531|Soil531.peg.5897

594. MNXR103430_c
   H+ + 2 6,7-Dimethyl-8-(1-D-ribityl)lumazine => Riboflavin + 4-(1-D-Ribitylamino)-5-aminouracil  (cytosol)
   Genes: Soil531|Soil531.peg.3946

595. MNXR103429_c
   Riboflavin + ATP => H+ + FMN + ADP  (cytosol)
   Genes: Soil531|Soil531.peg.3682 or Soil531|Soil531.peg.4234

596. MNXR95501_c
   H+ + FMN + ATP => Diphosphate + FAD  (cytosol)
   Genes: Soil531|Soil531.peg.1055

597. MNXR99608_c
   H+ + FMN + NADPH => Flavin mononucleotide reduced + NADP+  (cytosol)
   Genes: Soil531|Soil531.peg.2943

598. MNXR99497_c
   Methanesulfonate + Flavin mononucleotide reduced + O2 => H+ + Sulfite + FMN + H2O + Formaldehyde  (cytosol)
   Genes: Soil531|Soil531.peg.2777

599. MNXR99607_c
   2 H+ + NADH + FMN => Reduced FMN + NAD+  (cytosol)
   Genes: Soil531|Soil531.peg.5479 or Soil531|Soil531.peg.588 or Soil531|Soil531.peg.2920 or Soil531|Soil531.peg.4901

600. MNXR99487_c
   Methanesulfonate + Reduced FMN + O2 => H+ + Sulfite + FMN + H2O + Formaldehyde  (cytosol)
   Genes: Soil531|Soil531.peg.2777

601. MNXR99597_c
   2 H+ + FMN + NADPH => Reduced FMN + NADP+  (cytosol)
   Genes: Soil531|Soil531.peg.1409

602. MNXR95393_c
   FMN + H2O => Riboflavin + Phosphate  (cytosol)
   Genes: Soil531|Soil531.peg.4808

603. MNXR95732_c
   H2O + Formaldehyde + NAD+ => 2 H+ + NADH + Formate  (cytosol)
   Genes: Soil531|Soil531.peg.100 or Soil531|Soil531.peg.207 or Soil531|Soil531.peg.317 or Soil531|Soil531.peg.451 or Soil531|Soil531.peg.5338

604. MNXR140053_c
   ATP + Formate + Tetrahydrofolate <=> ADP + Phosphate + a 10-formyltetrahydrofolate  (cytosol)
   Genes: Soil531|Soil531.peg.2129

605. MNXR140056_c
   H2O + a 10-formyltetrahydrofolate => H+ + Formate + Tetrahydrofolate  (cytosol)
   Genes: Soil531|Soil531.peg.2741

606. MNXR106403_c
   Formate + NADP+ <=> CO2 + NADPH  (cytosol)
   Genes: Soil531|Soil531.peg.4329

607. MNXR106606_c
   H2O + 2 Formaldehyde <=> H+ + Methanol + Formate  (cytosol)
   Genes: Soil531|Soil531.peg.2302

608. MNXR103159_c
   Methanol + Hydrogen peroxide => 2 H2O + Formaldehyde  (cytosol)
   Genes: Soil531|Soil531.peg.2838

609. MNXR99239_c
   Formaldehyde + Reduced glutathione <=> Hydroxymethylglutathione  (cytosol)
   Genes: Soil531|Soil531.peg.532

610. MNXR99237_c
   Hydroxymethylglutathione + NAD+ <=> H+ + NADH + S-Formylglutathione  (cytosol)
   Genes: none (spontaneous)

611. MNXR104357_c
   H2O + S-Formylglutathione => H+ + Formate + Reduced glutathione  (cytosol)
   Genes: Soil531|Soil531.peg.4262

612. MNXR106411_c
   2 H2O + 2 hydrogen cyanide <=> 2 Ammonium + Formate  (cytosol)
   Genes: Soil531|Soil531.peg.2875

613. MNXR106774_c
   H2O + N-formylanthranilate <=> 2 3 Hydroxyanthranilate + Formate  (cytosol)
   Genes: Soil531|Soil531.peg.3061

614. MNXR94889_c
   3 Hydroxyanthranilate + O2 => H+ + 2 Amino 3 carboxymuconate semialdehyde  (cytosol)
   Genes: Soil531|Soil531.peg.2228

615. MNXR103396_c
   2 Amino 3 carboxymuconate semialdehyde => H2O + Quinolinate  (cytosol)
   Genes: Soil531|Soil531.peg.572 or Soil531|Soil531.peg.4995 or Soil531|Soil531.peg.3504 or Soil531|Soil531.peg.432 or Soil531|Soil531.peg.2798 or Soil531|Soil531.peg.5686 or Soil531|Soil531.peg.532

616. MNXR101980_c
   2 H+ + Quinolinate + 5-Phospho-alpha-D-ribose 1-diphosphate => Diphosphate + CO2 + Nicotinate D-ribonucleotide  (cytosol)
   Genes: Soil531|Soil531.peg.4452

617. MNXR101978_c
   H+ + Nicotinate D-ribonucleotide + ATP => Diphosphate + Deamino-NAD+  (cytosol)
   Genes: Soil531|Soil531.peg.268

618. MNXR101897_c
   Ammonium + ATP + Deamino-NAD+ => H+ + Diphosphate + AMP + NAD+  (cytosol)
   Genes: Soil531|Soil531.peg.1513 or Soil531|Soil531.peg.2682

619. MNXR97678_c
   H2O + ATP + Deamino-NAD+ + L-Glutamine => H+ + Diphosphate + AMP + NAD+ + L-Glutamate  (cytosol)
   Genes: Soil531|Soil531.peg.268

620. MNXR100024_c
   Ammonium + ATP + L-Glutamate => H+ + L-Glutamine + ADP + Phosphate  (cytosol)
   Genes: Soil531|Soil531.peg.900

621. MNXR95843_c
   Chorismate + L-Glutamine => H+ + Anthranilate + Pyruvate + L-Glutamate  (cytosol)
   Genes: Soil531|Soil531.peg.4624

622. MNXR95842_c
   Anthranilate + 5-Phospho-alpha-D-ribose 1-diphosphate <=> Diphosphate + N-(5-Phospho-D-ribosyl)anthranilate  (cytosol)
   Genes: Soil531|Soil531.peg.5217 or (Soil531|Soil531.peg.2392 and Soil531|Soil531.peg.5571)

623. MNXR103156_c
   N-(5-Phospho-D-ribosyl)anthranilate => 1-(2-Carboxyphenylamino)-1-deoxy-D-ribulose 5-phosphate  (cytosol)
   Genes: Soil531|Soil531.peg.5790

624. MNXR100814_c
   H+ + 1-(2-Carboxyphenylamino)-1-deoxy-D-ribulose 5-phosphate => CO2 + H2O + C'-(3-Indolyl)-glycerol 3-phosphate  (cytosol)
   Genes: (Soil531|Soil531.peg.998 and Soil531|Soil531.peg.999) or (Soil531|Soil531.peg.1001 and Soil531|Soil531.peg.1002 and Soil531|Soil531.peg.999)

625. MNXR104343_c
   L-Serine + C'-(3-Indolyl)-glycerol 3-phosphate => H2O + Glyceraldehyde 3-phosphate + L-Tryptophan  (cytosol)
   Genes: Soil531|Soil531.peg.1667 or Soil531|Soil531.peg.3125

626. MNXR104918_c
   Dihydroxyacetone phosphate <=> Glyceraldehyde 3-phosphate  (cytosol)
   Genes: Soil531|Soil531.peg.2793 or Soil531|Soil531.peg.2892 or Soil531|Soil531.peg.3359 or Soil531|Soil531.peg.3461 or Soil531|Soil531.peg.4387 or Soil531|Soil531.peg.4823 or Soil531|Soil531.peg.5252 or Soil531|Soil531.peg.54 or Soil531|Soil531.peg.5619 or Soil531|Soil531.peg.850

627. MNXR99889_c
   C'-(3-Indolyl)-glycerol 3-phosphate <=> indol + Glyceraldehyde 3-phosphate  (cytosol)
   Genes: Soil531|Soil531.peg.2920 or Soil531|Soil531.peg.588 or Soil531|Soil531.peg.5479 or Soil531|Soil531.peg.4901

628. MNXR104946_c
   indol + L-Serine => H2O + L-Tryptophan  (cytosol)
   Genes: Soil531|Soil531.peg.5785

629. MNXR140843_c
   O2 + L-Tryptophan => N Formylkynurenine  (cytosol)
   Genes: Soil531|Soil531.peg.2189

630. MNXR140022_c
   H2O + N Formylkynurenine => H+ + L Kynurenine + Formate  (cytosol)
   Genes: Soil531|Soil531.peg.470

631. MNXR100946_c
   H2O + L Kynurenine => H+ + Anthranilate + L-Alanine  (cytosol)
   Genes: Soil531|Soil531.peg.3003

632. MNXR95844_c
   Ammonium + Chorismate <=> H+ + Anthranilate + H2O + Pyruvate  (cytosol)
   Genes: Soil531|Soil531.peg.19 and Soil531|Soil531.peg.19

633. MNXR103140_c
   H2O + Pyruvate + ATP => 2 H+ + AMP + Phosphoenolpyruvate + Phosphate  (cytosol)
   Genes: Soil531|Soil531.peg.2389

634. MNXR97364_c
   Dihydroxyacetone + Phosphoenolpyruvate => Pyruvate + Dihydroxyacetone phosphate  (cytosol)

635. MNXR97073_c
   H+ + D-Alanine + H2O + FAD <=> Ammonium + Pyruvate + FADH2  (cytosol)
   Genes: Soil531|Soil531.peg.5916

636. MNXR138959_c
   L-Lactate + 2 Cytochrome c3 plus <=> 2 H+ + Pyruvate + 2 Cytochrome c2 plus  (cytosol)
   Genes: Soil531|Soil531.peg.2167

637. MNXR103067_c
   H2O + Pyruvate + Ubiquinone-8 => CO2 + Ubiquinol-8 + Acetate  (cytosol)
   Genes: (Soil531|Soil531.peg.4174 and Soil531|Soil531.peg.4836) or Soil531|Soil531.peg.4173 or (Soil531|Soil531.peg.1997 and Soil531|Soil531.peg.4172)

638. MNXR139782_c
   O-Acetyl-L-serine + L-Homocysteine <=> H+ + Acetate + L-Cystathionine  (cytosol)
   Genes: Soil531|Soil531.peg.5337

639. MNXR105307_c
   Acetate + ATP <=> Diphosphate + acetyl AMP  (cytosol)
   Genes: Soil531|Soil531.peg.4664 or Soil531|Soil531.peg.2494

640. MNXR105304_c
   CoA + acetyl AMP <=> AMP + Acetyl-CoA  (cytosol)
   Genes: Soil531|Soil531.peg.5588

641. MNXR95220_c
   Acetyl-CoA + Carboxybiotin carboxyl carrier protein => Malonyl-CoA + Holo carboxylase  (cytosol)
   Genes: Soil531|Soil531.peg.5760 or Soil531|Soil531.peg.4900 or Soil531|Soil531.peg.3917 or Soil531|Soil531.peg.5813 or Soil531|Soil531.peg.3466 or Soil531|Soil531.peg.2541 or Soil531|Soil531.peg.414 or Soil531|Soil531.peg.4927

642. MNXR101412_c
   H+ + Malonyl-CoA => CO2 + Acetyl-CoA  (cytosol)
   Genes: Soil531|Soil531.peg.4094

643. MNXR95363_c
   H2O + Acetyl-CoA => H+ + CoA + Acetate  (cytosol)
   Genes: Soil531|Soil531.peg.638

644. MNXR95265_c
   O Acetyl L homoserine + L-selenocysteine <=> Acetate + L-selenocystathionine  (cytosol)
   Genes: Soil531|Soil531.peg.4712 or Soil531|Soil531.peg.2659 or Soil531|Soil531.peg.4713 or Soil531|Soil531.peg.4824

645. MNXR104316_c
   H2O + L-selenocystathionine <=> Ammonium + Pyruvate + seleno-L-homocysteine  (cytosol)
   Genes: Soil531|Soil531.peg.572

646. MNXR103379_c
   H+ + Pyruvate <=> CO2 + Acetaldehyde  (cytosol)
   Genes: Soil531|Soil531.peg.2615

647. MNXR123129_c
   H+ + Pyruvate + Acetaldehyde => ACTN + CO2  (cytosol)
   Genes: Soil531|Soil531.peg.4826

648. MNXR134334_c
   BDOH + NAD+ <=> H+ + NADH + ACTN  (cytosol)
   Genes: Soil531|Soil531.peg.3990 or Soil531|Soil531.peg.5204 or (Soil531|Soil531.peg.193 and Soil531|Soil531.peg.3991) or Soil531|Soil531.peg.3864

649. MNXR112943_c
   CoA + ACTN + NAD+ => H+ + NADH + Acetyl-CoA + Acetaldehyde  (cytosol)
   Genes: Soil531|Soil531.peg.2932

650. MNXR95376_c
   Acetyl-CoA + Acyl carrier protein => CoA + Acetyl-ACP  (cytosol)
   Genes: Soil531|Soil531.peg.2605 or Soil531|Soil531.peg.1408 or Soil531|Soil531.peg.430 or Soil531|Soil531.peg.1013 or Soil531|Soil531.peg.439

651. MNXR100912_c
   H+ + Acetyl-ACP + Malonyl-[acyl-carrier protein] => Acetoacetyl-ACP + CO2 + Acyl carrier protein  (cytosol)
   Genes: Soil531|Soil531.peg.3864

652. MNXR96373_c
   11 H+ + Acetoacetyl-ACP + 3 Malonyl-[acyl-carrier protein] + 8 NADPH => 3 CO2 + 4 H2O + 8 NADP+ + 3 Acyl carrier protein + Decanoyl-ACP (n-C10:0ACP)  (cytosol)
   Genes: Soil531|Soil531.peg.4527 or (Soil531|Soil531.peg.3864 and Soil531|Soil531.peg.4527)

653. MNXR99388_c
   3 H+ + Malonyl-[acyl-carrier protein] + 2 NADPH + Decanoyl-ACP (n-C10:0ACP) => CO2 + H2O + 2 NADP+ + Dodecanoyl-ACP (n-C12:0ACP) + Acyl carrier protein  (cytosol)
   Genes: (Soil531|Soil531.peg.2007 and Soil531|Soil531.peg.3931 and Soil531|Soil531.peg.4106) or (Soil531|Soil531.peg.2007 and Soil531|Soil531.peg.4106 and Soil531|Soil531.peg.4604)

654. MNXR95395_c
   H+ + Dodecanoyl-ACP (n-C12:0ACP) + Phosphate => Dodecanoly-phosphate (n-C12:0) + Acyl carrier protein  (cytosol)
   Genes: Soil531|Soil531.peg.2288

655. MNXR95869_c
   Dodecanoly-phosphate (n-C12:0) + Glycerol 3-phosphate => H+ + 1-dodecanoyl-sn-glycerol 3-phosphate + Phosphate  (cytosol)
   Genes: Soil531|Soil531.peg.869

656. MNXR95558_c
   1-dodecanoyl-sn-glycerol 3-phosphate + Dodecanoyl-ACP (n-C12:0ACP) => 1,2-didodecanoyl-sn-glycerol 3-phosphate + Acyl carrier protein  (cytosol)

657. MNXR95146_c
   Dodecanoate (n-C12:0) + ATP + Acyl carrier protein => Diphosphate + AMP + Dodecanoyl-ACP (n-C12:0ACP)  (cytosol)
   Genes: Soil531|Soil531.peg.2288

658. MNXR99392_c
   3 H+ + Malonyl-[acyl-carrier protein] + 2 NADPH + Dodecanoyl-ACP (n-C12:0ACP) => CO2 + H2O + 2 NADP+ + Myristoyl-ACP (n-C14:0ACP) + Acyl carrier protein  (cytosol)
   Genes: (Soil531|Soil531.peg.2007 and Soil531|Soil531.peg.3931 and Soil531|Soil531.peg.4106) or (Soil531|Soil531.peg.2007 and Soil531|Soil531.peg.4106 and Soil531|Soil531.peg.4604)

659. MNXR99398_c
   3 H+ + Malonyl-[acyl-carrier protein] + 2 NADPH + Myristoyl-ACP (n-C14:0ACP) => CO2 + H2O + Palmitoyl-ACP (n-C16:0ACP) + 2 NADP+ + Acyl carrier protein  (cytosol)
   Genes: (Soil531|Soil531.peg.2007 and Soil531|Soil531.peg.3931 and Soil531|Soil531.peg.4106) or (Soil531|Soil531.peg.2007 and Soil531|Soil531.peg.4106 and Soil531|Soil531.peg.4604)

660. MNXR99404_c
   3 H+ + Malonyl-[acyl-carrier protein] + Palmitoyl-ACP (n-C16:0ACP) + 2 NADPH => CO2 + H2O + Octadecanoyl-ACP (n-C18:0ACP) + 2 NADP+ + Acyl carrier protein  (cytosol)
   Genes: (Soil531|Soil531.peg.2007 and Soil531|Soil531.peg.3931 and Soil531|Soil531.peg.4106) or (Soil531|Soil531.peg.2007 and Soil531|Soil531.peg.4106 and Soil531|Soil531.peg.4604)

661. MNXR95147_c
   Decanoate (n-C10:0) + ATP + Acyl carrier protein => Diphosphate + AMP + Decanoyl-ACP (n-C10:0ACP)  (cytosol)
   Genes: Soil531|Soil531.peg.2288

662. MNXR95148_c
   ATP + Octanoate (n-C8:0) + Acyl carrier protein => Diphosphate + AMP + Octanoyl-ACP (n-C8:0ACP)  (cytosol)
   Genes: Soil531|Soil531.peg.222 or Soil531|Soil531.peg.3177

663. MNXR138014_c
   H2O + Acyl carrier protein => H+ + Apoprotein + Pantetheine 4'-phosphate  (cytosol)
   Genes: Soil531|Soil531.peg.530

664. MNXR95403_c
   CoA + Apoprotein => H+ + Adenosine 3',5'-bisphosphate + Acyl carrier protein  (cytosol)
   Genes: Soil531|Soil531.peg.2875 or (Soil531|Soil531.peg.2875 and Soil531|Soil531.peg.535)

665. MNXR96321_c
   H2O + Adenosine 3',5'-bisphosphate => AMP + Phosphate  (cytosol)

666. MNXR123649_c
   CoA + Myristoyl ACP <=> Tetradecanoyl-CoA (n-C14:0CoA) + Acyl carrier protein  (cytosol)
   Genes: Soil531|Soil531.peg.1056 or Soil531|Soil531.peg.4981 or Soil531|Soil531.peg.3397

667. MNXR126823_c
   Tetradecanoyl-CoA (n-C14:0CoA) + Glycerol 3-phosphate => CoA + 1-tetradecanoyl-sn-glycerol 3-phosphate  (cytosol)
   Genes: Soil531|Soil531.peg.5454

668. MNXR120588_c
   H+ + 1-tetradecanoyl-sn-glycerol 3-phosphate + Myristoyl ACP => 1,2-ditetradecanoyl-sn-glycerol 3-phosphate + Acyl carrier protein  (cytosol)
   Genes: Soil531|Soil531.peg.2228

669. MNXR114020_c
   H+ + CoA + hexadecanoyl acp <=> Palmitoyl-CoA (n-C16:0CoA) + Acyl carrier protein  (cytosol)
   Genes: Soil531|Soil531.peg.596 or Soil531|Soil531.peg.2413 or Soil531|Soil531.peg.5205

670. MNXR99131_c
   H2O + Palmitoyl-CoA (n-C16:0CoA) => H+ + Hexadecanoate (n-C16:0) + CoA  (cytosol)
   Genes: Soil531|Soil531.peg.4122

671. MNXR101144_c
   H2O + 1-hexadecanoyl-sn-glycerol 3-phosphate <=> 2 H+ + Hexadecanoate (n-C16:0) + Glycerol 3-phosphate  (cytosol)
   Genes: Soil531|Soil531.peg.5916

672. MNXR95871_c
   Tetradecanoyl-phosphate (n-C14:1) + Glycerol 3-phosphate => H+ + Phosphate + 1-tetradec-7-enoyl-sn-glycerol 3-phosphate  (cytosol)
   Genes: Soil531|Soil531.peg.869

673. MNXR95560_c
   Cis-tetradec-7-enoyl-[acyl-carrier protein] (n-C14:1) + 1-tetradec-7-enoyl-sn-glycerol 3-phosphate => 1,2-ditetradec-7-enoyl-sn-glycerol 3-phosphate + Acyl carrier protein  (cytosol)
   Genes: Soil531|Soil531.peg.2413

674. MNXR101421_c
   Malonyl-CoA + Acyl carrier protein => CoA + Malonyl-[acyl-carrier protein]  (cytosol)
   Genes: Soil531|Soil531.peg.1514

675. MNXR94956_c
   H+ + Malonyl-[acyl-carrier protein] + Cis-dec-3-enoyl-[acyl-carrier protein] (n-C10:1) => CO2 + 3-oxo-cis-dodec-5-enoyl-[acyl-carrier protein] + Acyl carrier protein  (cytosol)
   Genes: Soil531|Soil531.peg.3864

676. MNXR94943_c
   H+ + NADPH + 3-oxo-cis-dodec-5-enoyl-[acyl-carrier protein] => NADP+ + (R)-3-hydroxy-cis-dodec-5-enoyl-[acyl-carrier protein]  (cytosol)
   Genes: Soil531|Soil531.peg.2193 or Soil531|Soil531.peg.431 or Soil531|Soil531.peg.4527 or Soil531|Soil531.peg.4951

677. MNXR94878_c
   (R)-3-hydroxy-cis-dodec-5-enoyl-[acyl-carrier protein] => H2O + Trans-3-cis-5-dodecenoyl-[acyl-carrier protein]  (cytosol)

678. MNXR97849_c
   H+ + NADH + Trans-3-cis-5-dodecenoyl-[acyl-carrier protein] => Cis-dodec-5-enoyl-[acyl-carrier protein] (n-C12:1) + NAD+  (cytosol)
   Genes: Soil531|Soil531.peg.2007

679. MNXR94958_c
   H+ + Cis-dodec-5-enoyl-[acyl-carrier protein] (n-C12:1) + Malonyl-[acyl-carrier protein] => CO2 + 3-oxo-cis-myristol-7-eoyl-[acyl-carrier protein] + Acyl carrier protein  (cytosol)
   Genes: Soil531|Soil531.peg.3864

680. MNXR94945_c
   H+ + NADPH + 3-oxo-cis-myristol-7-eoyl-[acyl-carrier protein] => NADP+ + (R)-3-hydroxy-cis-myristol-7-eoyl-[acyl-carrier protein]  (cytosol)
   Genes: Soil531|Soil531.peg.2193 or Soil531|Soil531.peg.431 or Soil531|Soil531.peg.4527 or Soil531|Soil531.peg.4951

681. MNXR94880_c
   (R)-3-hydroxy-cis-myristol-7-eoyl-[acyl-carrier protein] => H2O + Trans-3-cis-7-myristoleoyl-[acyl-carrier protein]  (cytosol)

682. MNXR97853_c
   H+ + NADH + Trans-3-cis-7-myristoleoyl-[acyl-carrier protein] => Cis-tetradec-7-enoyl-[acyl-carrier protein] (n-C14:1) + NAD+  (cytosol)
   Genes: Soil531|Soil531.peg.2007

683. MNXR95397_c
   H+ + Cis-tetradec-7-enoyl-[acyl-carrier protein] (n-C14:1) + Phosphate => Tetradecanoyl-phosphate (n-C14:1) + Acyl carrier protein  (cytosol)
   Genes: Soil531|Soil531.peg.2288

684. MNXR119782_c
   Stearoyl acyl carrier protein + Glycerol 3-phosphate <=> 1-octadecanoyl-sn-glycerol 3-phosphate + Acyl carrier protein  (cytosol)
   Genes: Soil531|Soil531.peg.596 or Soil531|Soil531.peg.2413

685. MNXR111351_c
   H+ + Malonyl-[acyl-carrier protein] + hexadecanoyl acp <=> a 3-oxooctadecanoyl-[acp] + CO2 + Acyl carrier protein  (cytosol)
   Genes: Soil531|Soil531.peg.572 or Soil531|Soil531.peg.432 or Soil531|Soil531.peg.2798

686. MNXR122911_c
   H+ + a 3-oxooctadecanoyl-[acp] + NADPH => a (3R)-3-hydroxyoctadecanoyl-[acp] + NADP+  (cytosol)
   Genes: Soil531|Soil531.peg.572 or Soil531|Soil531.peg.432 or Soil531|Soil531.peg.528 or Soil531|Soil531.peg.2798

687. MNXR122912_c
   a (3R)-3-hydroxyoctadecanoyl-[acp] => H2O + Trans-octadec-2-enoyl-[acyl-carrier protein]  (cytosol)
   Genes: Soil531|Soil531.peg.1429

688. MNXR111353_c
   H+ + NADH + Trans-octadec-2-enoyl-[acyl-carrier protein] => Stearoyl acyl carrier protein + NAD+  (cytosol)
   Genes: Soil531|Soil531.peg.572 or Soil531|Soil531.peg.432 or Soil531|Soil531.peg.2798 or Soil531|Soil531.peg.532

689. MNXR123641_c
   NADP+ + Stearoyl acyl carrier protein <=> H+ + Trans-octadec-2-enoyl-[acyl-carrier protein] + NADPH  (cytosol)
   Genes: Soil531|Soil531.peg.572 or Soil531|Soil531.peg.432 or Soil531|Soil531.peg.2798

690. MNXR123642_c
   CoA + Stearoyl acyl carrier protein <=> Stearoyl-CoA (n-C18:0CoA) + Acyl carrier protein  (cytosol)
   Genes: Soil531|Soil531.peg.2691

691. MNXR99133_c
   H2O + Stearoyl-CoA (n-C18:0CoA) => H+ + CoA + Octadecanoate (n-C18:0)  (cytosol)

692. MNXR142329_c
   H2O + 2-Acyl-sn-glycero-3-phosphoethanolamine (n-C18:0) <=> H+ + Octadecanoate (n-C18:0) + Glycerophosphoethanolamine  (cytosol)
   Genes: Soil531|Soil531.peg.4336 or Soil531|Soil531.peg.4956 or Soil531|Soil531.peg.3257

693. MNXR99164_c
   CoA + Octadecanoate (n-C18:0) + ATP => Diphosphate + AMP + Stearoyl-CoA (n-C18:0CoA)  (cytosol)
   Genes: Soil531|Soil531.peg.572 or Soil531|Soil531.peg.432 or Soil531|Soil531.peg.2798 or Soil531|Soil531.peg.532

694. MNXR127022_c
   Stearoyl-CoA (n-C18:0CoA) + Glycerol 3-phosphate => CoA + 1-octadecanoyl-sn-glycerol 3-phosphate  (cytosol)
   Genes: Soil531|Soil531.peg.3737

695. MNXR141883_c
   H2O + Glycerophosphoethanolamine => H+ + Ethanolamine + Glycerol 3-phosphate  (cytosol)
   Genes: Soil531|Soil531.peg.4473 or (Soil531|Soil531.peg.2764 and Soil531|Soil531.peg.2763) or Soil531|Soil531.peg.4099 or (Soil531|Soil531.peg.4640 and Soil531|Soil531.peg.4641)

696. MNXR97968_c
   Ethanolamine => Ammonium + Acetaldehyde  (cytosol)
   Genes: Soil531|Soil531.peg.1757 or Soil531|Soil531.peg.613

697. MNXR112902_c
   Ubiquinol + Acetaldehyde => Ubiquinone + Ethanol  (cytosol)
   Genes: Soil531|Soil531.peg.1212

698. MNXR95750_c
   H2O + NADP+ + Acetaldehyde => 2 H+ + Acetate + NADPH  (cytosol)
   Genes: Soil531|Soil531.peg.2384 or Soil531|Soil531.peg.1085

699. MNXR99854_c
   Glycerol 3-phosphate + Dodecanoyl-ACP (n-C12:0ACP) => 1-dodecanoyl-sn-glycerol 3-phosphate + Acyl carrier protein  (cytosol)
   Genes: Soil531|Soil531.peg.2288 or Soil531|Soil531.peg.2291

700. MNXR135842_c
   H2O + 1-dodecanoyl-sn-glycerol 3-phosphate <=> H+ + ddca + Glycerol 3-phosphate  (cytosol)
   Genes: Soil531|Soil531.peg.5205 or Soil531|Soil531.peg.2413 or Soil531|Soil531.peg.596

701. MNXR120051_c
   CoA + ATP + ddca => Diphosphate + AMP + Dodecanoyl-CoA (n-C12:0CoA)  (cytosol)
   Genes: Soil531|Soil531.peg.572 or Soil531|Soil531.peg.432 or Soil531|Soil531.peg.2798 or Soil531|Soil531.peg.532

702. MNXR95299_c
   FAD + Dodecanoyl-CoA (n-C12:0CoA) => FADH2 + Trans-Dodec-2-enoyl-CoA  (cytosol)
   Genes: Soil531|Soil531.peg.1408

703. MNXR95314_c
   Dodecanoyl CoA n C120CoA + NAD+ <=> H+ + NADH + Trans-Dodec-2-enoyl-CoA  (cytosol)
   Genes: Soil531|Soil531.peg.1408

704. MNXR97890_c
   (S)-3-Hydroxydodecanoyl-CoA <=> H2O + Trans-Dodec-2-enoyl-CoA  (cytosol)
   Genes: Soil531|Soil531.peg.435 or Soil531|Soil531.peg.441

705. MNXR118590_c
   H+ + Dodecanoyl-CoA (n-C12:0CoA) + an oxidized electron-transfer flavoprotein => Trans-Dodec-2-enoyl-CoA + a reduced electron-transfer flavoprotein  (cytosol)
   Genes: Soil531|Soil531.peg.2796 or Soil531|Soil531.peg.435

706. MNXR99855_c
   Glycerol 3-phosphate + Myristoyl-ACP (n-C14:0ACP) => 1-tetradecanoyl-sn-glycerol 3-phosphate + Acyl carrier protein  (cytosol)
   Genes: Soil531|Soil531.peg.2288

707. MNXR120587_c
   H+ + Tetradecanoyl-CoA (n-C14:0CoA) + 1-tetradecanoyl-sn-glycerol 3-phosphate => CoA + 1,2-ditetradecanoyl-sn-glycerol 3-phosphate  (cytosol)
   Genes: Soil531|Soil531.peg.3450

708. MNXR135843_c
   H2O + 1-tetradecanoyl-sn-glycerol 3-phosphate <=> H+ + Myristic acid + Glycerol 3-phosphate  (cytosol)
   Genes: Soil531|Soil531.peg.1668

709. MNXR126663_c
   CoA + ATP + Myristic acid => H+ + Diphosphate + AMP + Tetradecanoyl-CoA (n-C14:0CoA)  (cytosol)
   Genes: Soil531|Soil531.peg.3126

710. MNXR99856_c
   Cis-tetradec-7-enoyl-[acyl-carrier protein] (n-C14:1) + Glycerol 3-phosphate => 1-tetradec-7-enoyl-sn-glycerol 3-phosphate + Acyl carrier protein  (cytosol)
   Genes: Soil531|Soil531.peg.2288 or Soil531|Soil531.peg.2291 or Soil531|Soil531.peg.869

711. MNXR110413_c
   Acetyl-CoA + 7 Malonyl-CoA + Acyl carrier protein <=> 7 CoA + 7 CO2 + 3,5,7,9,11,13,15-Heptaoxo-hexadecanoyl-[acp]  (cytosol)
   Genes: Soil531|Soil531.peg.3991 or Soil531|Soil531.peg.3864

712. MNXR112693_c
   8 Malonyl-CoA + Acyl carrier protein <=> 8 CoA + 8 CO2 + 3,5,7,9,11,13,15-Heptaoxo-hexadecanoyl-[acp]  (cytosol)
   Genes: Soil531|Soil531.peg.3991 or Soil531|Soil531.peg.3864

713. R12240_c
   Phosphate + 2 an acyl-[acyl-carrier protein] <=> 2 an acyl phosphate + Acyl carrier protein  (cytosol)
   Genes: Soil531|Soil531.peg.2346

714. MNXR106571_c
   an acyl phosphate + H2O <=> H+ + 2 a fatty acid + Phosphate  (cytosol)
   Genes: Soil531|Soil531.peg.2092 or Soil531|Soil531.peg.2463

715. RXN-19807_c
   ATP + 4 a fatty acid => 2 an acyl phosphate + ADP  (cytosol)
   Genes: Soil531|Soil531.peg.5156 or Soil531|Soil531.peg.5157

716. MNXR122884_c
   Phosphate + 2 an acyl-[acyl-carrier protein] <=> 3 Acetoacetyl-ACP + 2 an acyl phosphate  (cytosol)
   Genes: Soil531|Soil531.peg.243

717. MNXR96378_c
   14 H+ + Acetoacetyl-ACP + 4 Malonyl-[acyl-carrier protein] + 10 NADPH => 4 CO2 + 5 H2O + 10 NADP+ + Dodecanoyl-ACP (n-C12:0ACP) + 4 Acyl carrier protein  (cytosol)
   Genes: Soil531|Soil531.peg.4527 or (Soil531|Soil531.peg.3864 and Soil531|Soil531.peg.4527)

718. MNXR99417_c
   2 H+ + Malonyl-[acyl-carrier protein] + NADPH + Dodecanoyl-ACP (n-C12:0ACP) => CO2 + Cis-tetradec-7-enoyl-[acyl-carrier protein] (n-C14:1) + H2O + NADP+ + Acyl carrier protein  (cytosol)
   Genes: (Soil531|Soil531.peg.2007 and Soil531|Soil531.peg.3931 and Soil531|Soil531.peg.4106) or (Soil531|Soil531.peg.2007 and Soil531|Soil531.peg.4106 and Soil531|Soil531.peg.4604)

719. MNXR100914_c
   2 H+ + Malonyl-[acyl-carrier protein] + NADPH + Dodecanoyl-ACP (n-C12:0ACP) => CO2 + NADP+ + (R)-3-Hydroxytetradecanoyl-[acyl-carrier protein] + Acyl carrier protein  (cytosol)
   Genes: Soil531|Soil531.peg.3864 or (Soil531|Soil531.peg.1429 and Soil531|Soil531.peg.2289 and Soil531|Soil531.peg.2290 and Soil531|Soil531.peg.3990 and Soil531|Soil531.peg.3991) or (Soil531|Soil531.peg.2289 and Soil531|Soil531.peg.2290 and Soil531|Soil531.peg.3282 and Soil531|Soil531.peg.3991 and Soil531|Soil531.peg.5204 and Soil531|Soil531.peg.5916)

720. MNXR96380_c
   17 H+ + Acetoacetyl-ACP + 5 Malonyl-[acyl-carrier protein] + 12 NADPH => 5 CO2 + 6 H2O + 12 NADP+ + Myristoyl-ACP (n-C14:0ACP) + 5 Acyl carrier protein  (cytosol)
   Genes: Soil531|Soil531.peg.4527

721. MNXR99418_c
   2 H+ + Malonyl-[acyl-carrier protein] + NADPH + Myristoyl-ACP (n-C14:0ACP) => CO2 + H2O + NADP+ + Cis-hexadec-9-enoyl-[acyl-carrier protein] (n-C16:1) + Acyl carrier protein  (cytosol)
   Genes: (Soil531|Soil531.peg.2007 and Soil531|Soil531.peg.3931 and Soil531|Soil531.peg.4106) or (Soil531|Soil531.peg.2007 and Soil531|Soil531.peg.4106 and Soil531|Soil531.peg.4604)

722. MNXR99859_c
   Glycerol 3-phosphate + Cis-hexadec-9-enoyl-[acyl-carrier protein] (n-C16:1) => 1-hexadec-9-enoyl-sn-glycerol 3-phosphate + Acyl carrier protein  (cytosol)
   Genes: Soil531|Soil531.peg.2288 or Soil531|Soil531.peg.2291 or Soil531|Soil531.peg.869

723. MNXR100926_c
   2 H+ + Malonyl-[acyl-carrier protein] + NADPH + Myristoyl-ACP (n-C14:0ACP) => CO2 + R-3-hydroxypalmitoyl-[acyl-carrier protein] + NADP+ + Acyl carrier protein  (cytosol)
   Genes: (Soil531|Soil531.peg.2007 and Soil531|Soil531.peg.3931 and Soil531|Soil531.peg.4106) or (Soil531|Soil531.peg.2007 and Soil531|Soil531.peg.4106 and Soil531|Soil531.peg.4604)

724. MNXR96381_c
   16 H+ + Acetoacetyl-ACP + 5 Malonyl-[acyl-carrier protein] + 11 NADPH => 5 CO2 + Cis-tetradec-7-enoyl-[acyl-carrier protein] (n-C14:1) + 6 H2O + 11 NADP+ + 5 Acyl carrier protein  (cytosol)
   Genes: Soil531|Soil531.peg.4527 or (Soil531|Soil531.peg.3864 and Soil531|Soil531.peg.4527)

725. MNXR96386_c
   20 H+ + Acetoacetyl-ACP + 6 Malonyl-[acyl-carrier protein] + 14 NADPH => 6 CO2 + 7 H2O + Palmitoyl-ACP (n-C16:0ACP) + 14 NADP+ + 6 Acyl carrier protein  (cytosol)
   Genes: Soil531|Soil531.peg.4527

726. MNXR99419_c
   2 H+ + Malonyl-[acyl-carrier protein] + Palmitoyl-ACP (n-C16:0ACP) + NADPH => CO2 + H2O + NADP+ + Cis-octadec-11-enoyl-[acyl-carrier protein] (n-C18:1) + Acyl carrier protein  (cytosol)
   Genes: (Soil531|Soil531.peg.2007 and Soil531|Soil531.peg.3931 and Soil531|Soil531.peg.4106) or (Soil531|Soil531.peg.2007 and Soil531|Soil531.peg.4106 and Soil531|Soil531.peg.4604)

727. MNXR99857_c
   Palmitoyl-ACP (n-C16:0ACP) + Glycerol 3-phosphate => 1-hexadecanoyl-sn-glycerol 3-phosphate + Acyl carrier protein  (cytosol)
   Genes: Soil531|Soil531.peg.2288 or Soil531|Soil531.peg.2291 or Soil531|Soil531.peg.869

728. MNXR136208_c
   Palmitoyl-CoA (n-C16:0CoA) + 1-hexadecanoyl-sn-glycerol 3-phosphate => CoA + 1,2-dihexadecanoyl-sn-glycerol 3-phosphate  (cytosol)
   Genes: Soil531|Soil531.peg.2615

729. MNXR100927_c
   2 H+ + Malonyl-[acyl-carrier protein] + Palmitoyl-ACP (n-C16:0ACP) + NADPH => CO2 + NADP+ + (R)-3-Hydroxyoctadecanoyl-[acyl-carrier protein] + Acyl carrier protein  (cytosol)

730. MNXR111352_c
   H+ + 2 a 3-oxooctadecanoyl-[acp] + NADPH <=> NADP+ + (R)-3-Hydroxyoctadecanoyl-[acyl-carrier protein]  (cytosol)
   Genes: Soil531|Soil531.peg.3442

731. MNXR96391_c
   19 H+ + Acetoacetyl-ACP + 6 Malonyl-[acyl-carrier protein] + 13 NADPH => 6 CO2 + 7 H2O + 13 NADP+ + Cis-hexadec-9-enoyl-[acyl-carrier protein] (n-C16:1) + 6 Acyl carrier protein  (cytosol)
   Genes: Soil531|Soil531.peg.3864 and Soil531|Soil531.peg.4527

732. MNXR96398_c
   22 H+ + Acetoacetyl-ACP + 7 Malonyl-[acyl-carrier protein] + 15 NADPH => 7 CO2 + 8 H2O + 15 NADP+ + Cis-octadec-11-enoyl-[acyl-carrier protein] (n-C18:1) + 7 Acyl carrier protein  (cytosol)
   Genes: Soil531|Soil531.peg.2315

733. MNXR94951_c
   NADP+ + R 3 Hydroxybutanoyl acyl carrier protein <=> Acetoacetyl-ACP + NADPH  (cytosol)
   Genes: Soil531|Soil531.peg.3991 or (Soil531|Soil531.peg.3864 and Soil531|Soil531.peg.3990) or Soil531|Soil531.peg.5204 or Soil531|Soil531.peg.193

734. MNXR99879_c
   Menaquinone 7 + Glycerol 3-phosphate => Menaquinol 7 + Dihydroxyacetone phosphate  (cytosol)
   Genes: Soil531|Soil531.peg.3751 or (Soil531|Soil531.peg.3749 and Soil531|Soil531.peg.3751) or (Soil531|Soil531.peg.3749 and Soil531|Soil531.peg.3751 and Soil531|Soil531.peg.4738)

735. MNXR95764_c
   H2O + Dihydroxyacetone phosphate => Dihydroxyacetone + Phosphate  (cytosol)
   Genes: Soil531|Soil531.peg.1094

736. MNXR97361_c
   ATP + Dihydroxyacetone => H+ + ADP + Dihydroxyacetone phosphate  (cytosol)
   Genes: Soil531|Soil531.peg.3684 and Soil531|Soil531.peg.5128

737. MNXR99460_c
   D-Fructose 1-phosphate <=> D-Glyceraldehyde + Dihydroxyacetone phosphate  (cytosol)

738. MNXR95709_c
   H+ + NADH + D-Glyceraldehyde <=> NAD+ + Glycerol  (cytosol)
   Genes: Soil531|Soil531.peg.1927 or Soil531|Soil531.peg.4343

739. MNXR100326_c
   NAD+ + Glycerol => H+ + NADH + Dihydroxyacetone  (cytosol)
   Genes: Soil531|Soil531.peg.843

740. MNXR99075_c
   2 β-D-fructofuranose 6-phosphate <=> Dihydroxyacetone + Glyceraldehyde 3-phosphate  (cytosol)
   Genes: Soil531|Soil531.peg.4142

741. MNXR103369_c
   D-Ribulose 5-phosphate + L-Glutamine + Glyceraldehyde 3-phosphate => H+ + Pyridoxal 5'-phosphate + 3 H2O + L-Glutamate + Phosphate  (cytosol)
   Genes: Soil531|Soil531.peg.82 or Soil531|Soil531.peg.804 or Soil531|Soil531.peg.4565 or Soil531|Soil531.peg.252 or Soil531|Soil531.peg.5452 or Soil531|Soil531.peg.1556 or Soil531|Soil531.peg.3700 or Soil531|Soil531.peg.205 or Soil531|Soil531.peg.5156 or Soil531|Soil531.peg.4604 or Soil531|Soil531.peg.3931 or Soil531|Soil531.peg.805 or Soil531|Soil531.peg.3593 or Soil531|Soil531.peg.1818 or Soil531|Soil531.peg.4951 or Soil531|Soil531.peg.2289

742. MNXR103368_c
   Pyridoxal 5'-phosphate + H2O => Pyridoxal + Phosphate  (cytosol)
   Genes: Soil531|Soil531.peg.2838 or Soil531|Soil531.peg.3864 or Soil531|Soil531.peg.4839

743. MNXR103361_c
   ATP + Pyridoxal => H+ + Pyridoxal 5'-phosphate + ADP  (cytosol)

744. MNXR103366_c
   Pyridoxine + NADP+ <=> H+ + Pyridoxal + NADPH  (cytosol)
   Genes: Soil531|Soil531.peg.4734 or Soil531|Soil531.peg.4268

745. MNXR100277_c
   ATP + L-Glutamate => L-Glutamate 5-phosphate + ADP  (cytosol)
   Genes: Soil531|Soil531.peg.1349

746. MNXR99896_c
   H+ + L-Glutamate 5-phosphate + NADPH => L-Glutamate 5-semialdehyde + NADP+ + Phosphate  (cytosol)
   Genes: Soil531|Soil531.peg.1340

747. MNXR99897_c
   L-Glutamate 5-semialdehyde => H+ + 1-Pyrroline-5-carboxylate + H2O  (cytosol)
   Genes: Soil531|Soil531.peg.3181 or Soil531|Soil531.peg.361

748. MNXR102302_c
   2 H+ + 1-Pyrroline-5-carboxylate + NADPH => L-Proline + NADP+  (cytosol)
   Genes: Soil531|Soil531.peg.4218 or Soil531|Soil531.peg.5920

749. MNXR103186_c
   L-Proline + 2-Oxoglutarate + O2 => CO2 + Succinate + trans 4 Hydroxy L proline  (cytosol)
   Genes: Soil531|Soil531.peg.2953

750. MNXR99641_c
   Ubiquinone-8 + Succinate <=> Ubiquinol-8 + Fumarate  (cytosol)
   Genes: Soil531|Soil531.peg.461

751. MNXR138059_c
   N(omega)-(L-Arginino)succinate <=> L-Arginine + Fumarate  (cytosol)
   Genes: Soil531|Soil531.peg.2854

752. MNXR95940_c
   H+ + L-Arginine => CO2 + Agmatine  (cytosol)
   Genes: Soil531|Soil531.peg.368

753. MNXR95554_c
   H2O + Agmatine => Urea + Putrescine  (cytosol)

754. MNXR103337_c
   Putrescine + 2-Oxoglutarate => 4-Aminobutanal + L-Glutamate  (cytosol)
   Genes: Soil531|Soil531.peg.99

755. MNXR95191_c
   H2O + 4-Aminobutanal + NAD+ => 2 H+ + NADH + 4-Aminobutanoate  (cytosol)
   Genes: Soil531|Soil531.peg.2019 or Soil531|Soil531.peg.4862

756. MNXR113544_c
   4-Aminobutanoate + Pyruvate <=> Succinic semialdehyde + 2 L-Alanine  (cytosol)
   Genes: Soil531|Soil531.peg.4443

757. MNXR104541_c
   Succinic semialdehyde + H2O + NADP+ => 2 H+ + Succinate + NADPH  (cytosol)
   Genes: Soil531|Soil531.peg.4747

758. MNXR107552_c
   H+ + Succinate + Cystathionine <=> L-Cysteine + O-Succinyl-L-homoserine  (cytosol)
   Genes: Soil531|Soil531.peg.4669 and Soil531|Soil531.peg.4667 and Soil531|Soil531.peg.4670 and Soil531|Soil531.peg.4668

759. MNXR100790_c
   IscS sulfur acceptor protein + L-Cysteine => IscS with bound sulfur + L-Alanine  (cytosol)
   Genes: Soil531|Soil531.peg.3356

760. MNXR104861_c
   H+ + IscS with bound sulfur + Dehydroglycine + ATP + NADPH + 1-deoxy-D-xylulose 5-phosphate => Diphosphate + CO2 + AMP + IscS sulfur acceptor protein + 2 H2O + NADP+ + 4-Methyl-5-(2-phosphoethyl)-thiazole  (cytosol)
   Genes: Soil531|Soil531.peg.1339 or Soil531|Soil531.peg.2156 or Soil531|Soil531.peg.4949 or Soil531|Soil531.peg.4950 or (Soil531|Soil531.peg.4949 and Soil531|Soil531.peg.4950)

761. MNXR108720_c
   2 L-Alanine + (S)-methylmalonate-semialdehyde <=> (S)-3-amino-2-methylpropanoate + Pyruvate  (cytosol)
   Genes: Soil531|Soil531.peg.2146

762. MNXR108721_c
   2-Oxoglutarate + (S)-3-amino-2-methylpropanoate <=> 2 L-Glutamate + (S)-methylmalonate-semialdehyde  (cytosol)
   Genes: Soil531|Soil531.peg.5804 or Soil531|Soil531.peg.5805

763. MNXR95942_c
   H+ + L-Glutamate => CO2 + 4-Aminobutanoate  (cytosol)
   Genes: Soil531|Soil531.peg.2422 or Soil531|Soil531.peg.513

764. MNXR100085_c
   H2O + NAD+ + L-Glutamate => H+ + NADH + Ammonium + 2-Oxoglutarate  (cytosol)
   Genes: Soil531|Soil531.peg.4114

765. MNXR95655_c
   CoA + 2-Oxoglutarate + NAD+ => NADH + CO2 + Succinyl-CoA  (cytosol)
   Genes: Soil531|Soil531.peg.3026 or Soil531|Soil531.peg.3176

766. MNXR100741_c
   L-Homoserine + Succinyl-CoA => CoA + O-Succinyl-L-homoserine  (cytosol)
   Genes: Soil531|Soil531.peg.649 or Soil531|Soil531.peg.651 or Soil531|Soil531.peg.652 or (Soil531|Soil531.peg.648 and Soil531|Soil531.peg.650)

767. MNXR104380_c
   L-Cysteine + O-Succinyl-L-homoserine => H+ + Succinate + L-Cystathionine  (cytosol)
   Genes: Soil531|Soil531.peg.4128 or Soil531|Soil531.peg.4712 or Soil531|Soil531.peg.5262

768. O-succinylhomoserine lyase (methanethiol) (RXN-18602_c)
   Methanethiol + O-Succinyl-L-homoserine <=> H+ + Succinate + L-Methionine  (cytosol)
   Genes: Soil531|Soil531.peg.2682

769. MNXR115982_c
   D-threo-isocitrate <=> Succinate + Glyoxylate  (cytosol)
   Genes: Soil531|Soil531.peg.2476 or Soil531|Soil531.peg.4285

770. MNXR106517_c
   Succinyl-CoA + (S)-malate <=> (S)-malyl-CoA + Succinate  (cytosol)
   Genes: Soil531|Soil531.peg.164

771. MNXR106887_c
   CoA + ATP + (S)-malate <=> (S)-malyl-CoA + ADP + Phosphate  (cytosol)
   Genes: Soil531|Soil531.peg.4924 or Soil531|Soil531.peg.3081

772. MNXR116240_c
   2 a menaquinol + Fumarate <=> 2 a menaquinone + Succinate  (cytosol)
   Genes: Soil531|Soil531.peg.878 or Soil531|Soil531.peg.4798

773. MNXR123809_c
   a menaquinone + L-Malate => a menaquinol + Oxaloacetate  (cytosol)
   Genes: Soil531|Soil531.peg.2760

774. MNXR117388_c
   O2 + 4 a menaquinol => 4 a menaquinone + 2 H2O  (cytosol)
   Genes: Soil531|Soil531.peg.1864

775. MNXR123387_c
   H+ + NADH + 2 a menaquinone => 2 a menaquinol + NAD+  (cytosol)
   Genes: Soil531|Soil531.peg.2134

776. MNXR97508_c
   H+ + FAD + L-Malate <=> FADH2 + Oxaloacetate  (cytosol)
   Genes: Soil531|Soil531.peg.4641 and Soil531|Soil531.peg.4640

777. MNXR107146_c
   Oxaloacetate + Pretyrosine <=> L-Aspartate + Prephenate  (cytosol)
   Genes: Soil531|Soil531.peg.2615

778. MNXR138060_c
   L-Citrulline + ATP + L-Aspartate => H+ + Diphosphate + AMP + N(omega)-(L-Arginino)succinate  (cytosol)
   Genes: Soil531|Soil531.peg.1973 or Soil531|Soil531.peg.2177 or Soil531|Soil531.peg.3957 or Soil531|Soil531.peg.4007

779. MNXR96059_c
   H2O + ATP + L-Glutamine + L-Aspartate => H+ + Diphosphate + AMP + L-Asparagine + L-Glutamate  (cytosol)
   Genes: Soil531|Soil531.peg.4862

780. MNXR96056_c
   L-Asparagine + H2O => Ammonium + L-Aspartate  (cytosol)
   Genes: Soil531|Soil531.peg.1807

781. MNXR96077_c
   H+ + L-Aspartate => CO2 + Beta-Alanine  (cytosol)
   Genes: Soil531|Soil531.peg.2324

782. MNXR141944_c
   Beta-Alanine + ATP + Pantoate => 2 H+ + Diphosphate + AMP + (R)-Pantothenate  (cytosol)
   Genes: Soil531|Soil531.peg.3954 or Soil531|Soil531.peg.3338 or Soil531|Soil531.peg.1895